AGORA2 Clostridium difficile NAP07: Heme synthesis
Organism: Clostridium difficile NAP07
4 reactions and 4 genes.

1. Coproporphyrinogen Oxidase (O2 Required), EC 1.3.3.3
   Coproporphyrinogen III + 2 H+ + O2 → 2 CO2 + 2 H2O + Protoporphyrinogen IX  (cytosol)
   Genes: 525258.3.peg.1575

2. Porphobilinogen Synthase, EC 4.2.1.24
   2 5-Amino-4-oxopentanoate → 2 H2O + H+ + Porphobilinogen  (cytosol)
   Genes: 525258.3.peg.477

3. Hydroxymethylbilane Synthase, EC 2.5.1.61, 4.3.1.8
   H2O + 4 Porphobilinogen → Hydroxymethylbilane + 4 Ammonium  (cytosol)
   Genes: 525258.3.peg.479

4. Uroporphyrinogen-Iii Synthase, EC 4.2.1.75
   Hydroxymethylbilane → H2O + Uroporphyrinogen III  (cytosol)
   Genes: 525258.3.peg.478